Reactions with no subsystem in Lentilactobacillus sunkii DSM 19904 (part 2 of 2)
Subsystem of Lactobacillus sunkii DSM 19904 (Tjmoutinho/Lactobacillus), a genome-scale metabolic model of Lentilactobacillus sunkii DSM 19904. It holds 274 reactions and 205 genes.

- H2O + Maltotetraose <-> D-Glucose + Amylotriose in the cytosol. Maltodextrin glucosidase (maltotetraose), encoded by 1423808_._3_._peg_._1016.
- D-Glucose <-> D-Fructose in the cytosol. D-glucose aldose-ketose-isomerase (EC 5.3.1.5), encoded by 1423808_._3_._peg_._2245.
- ATP + D-Fructose <-> ADP + H+ + D-fructose-6-phosphate in the cytosol. ATP:D-fructose 6-phosphotransferase (EC 2.7.1.1, 2.7.1.4), encoded by 1423808_._3_._peg_._1497.
- ITP + D-fructose-6-phosphate <-> H+ + IDP + D-fructose-1,6-bisphosphate in the cytosol. ITP:D-fructose-6-phosphate 1-phosphotransferase (EC 2.7.1.11), encoded by 1423808_._3_._peg_._195 or 1423808_._3_._peg_._750.
- UTP + D-fructose-6-phosphate <-> UDP + H+ + D-fructose-1,6-bisphosphate in the cytosol. UTP:D-fructose-6-phosphate 1-phosphotransferase (EC 2.7.1.11), encoded by 1423808_._3_._peg_._195 or 1423808_._3_._peg_._750.
- ADP + D-fructose-6-phosphate <-> AMP + 2 H+ + D-fructose-1,6-bisphosphate in the cytosol. ADP:D-fructose-6-phosphate 1-phosphotransferase (EC 2.7.1.146), encoded by 1423808_._3_._peg_._2000.
- CTP + D-fructose-6-phosphate <-> H+ + CDP + D-fructose-1,6-bisphosphate in the cytosol. CTP:D-fructose-6-phosphate 1-phosphotransferase (EC 2.7.1.11), encoded by 1423808_._3_._peg_._195 or 1423808_._3_._peg_._750.
- D-glucose-6-phosphate <-> D-fructose-6-phosphate in the cytosol. D-glucose-6-phosphate aldose-ketose-isomerase (EC 5.3.1.9), encoded by 1423808_._3_._peg_._2245.
- H2O + Maltoheptaose <-> D-Glucose + Maltohexaose in the cytosol. Maltodextrin glucosidase (maltoheptaose), encoded by 1423808_._3_._peg_._1016.
- ATP + Nucleoside phosphate <-> ADP + NDP in the cytosol. ATP:nucleoside-phosphate phosphotransferase (EC 2.7.4.4), encoded by 1423808_._3_._peg_._81.
- ATP + 1,2-Diacyl-sn-glycerol ditetradec-7-enoyl <-> ADP + 1,2-ditetradec-7-enoyl-sn-glycerol 3-phosphate in the cytosol. diacylglycerol kinase (n-C14:1) (EC 2.7.1.107), encoded by 1423808_._3_._peg_._734.
- CTP + 1,2-ditetradec-7-enoyl-sn-glycerol 3-phosphate <-> PPi + H+ + CDP-1,2-ditetradec-7-enoylglycerol in the cytosol. CDP-diacylglycerol synthetase (n-C14:1) (EC 2.7.7.41), encoded by 1423808_._3_._peg_._1615.
- CMP-N-acetylneuraminate + GD1a <-> CMP + H+ + GT1b in the cytosol. rxn03185 (EC 2.4.99.8), encoded by 1423808_._3_._peg_._86.
- NAD + (R)-Mandelate <-> NADH + H+ + Benzoylformate in the cytosol. rxn02687 (EC 1.1.1.379, 1.2.1.-), encoded by 1423808_._3_._peg_._1213.
- ATP + Volemulose <-> ADP + Sedoheptulose 1-phosphate in the cytosol. ATP:sedoheptulose 1-phosphotransferase (EC 2.7.1.3), encoded by 1423808_._3_._peg_._991.
- NADH + 2 H+ + Riboflavin <-> NAD + Reduced riboflavin in the cytosol. reduced-riboflavin:NAD+ oxidoreductase (EC 1.5.1.30, 1.5.1.41), encoded by 1423808_._3_._peg_._89.
- H+ + ALCTT -> CO2 + ACTN in the cytosol. 2-Acetolactate carboxy-lyase (EC 4.1.1.5), encoded by 1423808_._3_._peg_._2408 or 1423808_._3_._peg_._2473.
- NAD + TTP <-> NADP + H+ + dTDP in the cytosol. NAD kinase (dTTP) (EC 2.7.1.23), encoded by 1423808_._3_._peg_._1952.
- H2O + gly-pro-L -> Glycine + L-Proline in the cytosol. methionyl aminopeptidase, encoded by 1423808_._3_._peg_._1839.
- L-Lactate + Ubiquinone-8 -> Pyruvate + Ubiquinol-8 in the cytosol. lactate oxidation (EC 1.1.2.3), encoded by 1423808_._3_._peg_._520 or 1423808_._3_._peg_._522 or 1423808_._3_._peg_._619.
- TPP + ALCTT <-> Pyruvate + 2-Hydroxyethyl-ThPP in the cytosol. 2-Acetolactate pyruvate-lyase (carboxylating) (EC 2.2.1.6), encoded by 1423808_._3_._peg_._2409.
- ATP + 1,2-Diisopentadecanoyl-sn-glycerol <-> ADP + 1,2-diisopentadecanoyl-sn-glycerol 3-phosphate in the cytosol. isopentadecanoyl-Diacylglycerol kinase (EC 2.7.1.107), encoded by 1423808_._3_._peg_._734.
- CTP + 1,2-diisopentadecanoyl-sn-glycerol 3-phosphate <-> PPi + H+ + CDP-1,2-diisopentadecanoylglycerol in the cytosol. isopentadecanoyl-phosphatidate cytidylyltransferase (EC 2.7.7.41), encoded by 1423808_._3_._peg_._1615.
- H2O + H+ + Biuret <-> CO2 + NH3 + Urea in the cytosol. Biuret amidohydrolase (EC 3.5.1.84), encoded by 1423808_._3_._peg_._2009.
- D-Ribose <-> D-Ribulose in the cytosol. D-ribose aldose-ketose-isomerase (EC 5.3.1.20), encoded by 1423808_._3_._peg_._921.
- ATP + 1,2-Diacyl-sn-glycerol dioctadec-11-enoyl <-> ADP + 1,2-dioctadec-11-enoyl-sn-glycerol 3-phosphate in the cytosol. diacylglycerol kinase (n-C18:1) (EC 2.7.1.107), encoded by 1423808_._3_._peg_._734.
- CTP + 1,2-dioctadec-11-enoyl-sn-glycerol 3-phosphate <-> PPi + H+ + CDP-1,2-dioctadec-11-enoylglycerol in the cytosol. CDP-diacylglycerol synthetase (n-C18:1) (EC 2.7.7.41), encoded by 1423808_._3_._peg_._1615.
- ATP + 1,2-Diacyl-sn-glycerol dihexadecanoyl <-> ADP + 1,2-dihexadecanoyl-sn-glycerol 3-phosphate in the cytosol. diacylglycerol kinase (n-C16:0) (EC 2.7.1.107), encoded by 1423808_._3_._peg_._734.
- CTP + 1,2-dihexadecanoyl-sn-glycerol 3-phosphate <-> PPi + H+ + CDP-1,2-dihexadecanoylglycerol in the cytosol. CDP-diacylglycerol synthetase (n-C16:0) (EC 2.7.7.41), encoded by 1423808_._3_._peg_._1615.
- NADH + H+ + 14-methyl-trans-pentadec-2-enoyl-ACP -> NAD + 14-methyl-pentadecanoyl-ACP in the cytosol. 14-methyl-trans-pentadec-2-enoyl-ACP:NAD+ oxidoreductase (A-specific) (EC 1.3.1.0), encoded by 1423808_._3_._peg_._2556.
- ATP + NH3 + Undecaprenyl-diphospho-N-acetylmuramoyl-(N-acetylglucosamine)-L-alanyl-D-glutamyl-L-lysyl-D-alanyl-D-alanine -> ADP + Phosphate + H+ + Undecaprenyl-diphospho-N-acetylmuramoyl-(N-acetylglucosamine)-L-alanyl-D-glutaminyl-L-lysyl-D-alanyl-D-alanine in the cytosol. Undecaprenyl-diphospho-N-acetylmuramoyl-(N-acetylglucosamine)- (EC 6.3.1.2), encoded by 1423808_._3_._peg_._101.
- NADH + H+ + 10-methyl-trans-undec-2-enoyl-ACP -> NAD + 10-methyl-undecanoyl-ACP in the cytosol. 10-methyl-trans-undec-2-enoyl-ACP:NAD+ oxidoreductase (A-specific) (EC 1.3.1.0), encoded by 1423808_._3_._peg_._2556.
- Malonyl-acyl-carrierprotein- + 10-methyl-undecanoyl-ACP -> CO2 + ACP + 12-methyl-3-oxo-tridecanoyl-ACP in the cytosol. 10-methyl-undecanoyl-ACP:malonyl-[acyl-carrier-protein] C-acyltransferase (decarboxylating) (EC 2.3.1.0), encoded by 1423808_._3_._peg_._2562 and 1423808_._3_._peg_._2566.
- NADH + H+ + 6-methyl-trans-hept-2-enoyl-ACP -> NAD + 6-methyl-heptanoyl-ACP in the cytosol. 6-methyl-trans-hept-2-enoyl-ACP:NAD+ oxidoreductase (A-specific) (EC 1.3.1.0), encoded by 1423808_._3_._peg_._2556.
- Malonyl-acyl-carrierprotein- + 6-methyl-heptanoyl-ACP -> CO2 + ACP + 8-methyl-3-oxo-nonanoyl-ACP in the cytosol. 6-methyl-heptanoyl-ACP:malonyl-[acyl-carrier-protein] C-acyltransferase (decarboxylating) (EC 2.3.1.0), encoded by 1423808_._3_._peg_._2562 and 1423808_._3_._peg_._2566.
- H+ + dATP + GMP <-> GDP + dADP in the cytosol. guanylate kinase (GMP:dATP), encoded by 1423808_._3_._peg_._81.
- NAD + 5beta-Cholestane-3alpha,7alpha,26-triol <-> NADH + H+ + 3alpha,7alpha-Dihydroxy-5beta-cholestan-26-al in the cytosol. rxn03282 (EC 1.1.1.1), encoded by 1423808_._3_._peg_._128 or 1423808_._3_._peg_._1425 or 1423808_._3_._peg_._1426 or 1423808_._3_._peg_._1929 or 1423808_._3_._peg_._256 or 1423808_._3_._peg_._809.
- H2O + Brachiose -> 2 D-Glucose in the cytosol. Isomaltose 6-alpha-D-glucanohydrolase (EC 3.2.1.10), encoded by 1423808_._3_._peg_._1016.
- -> RNA transcription in the cytosol. RNA transcription, encoded by 1423808_._3_._peg_._1610 and 1423808_._3_._peg_._2349 and 1423808_._3_._peg_._2371 and 1423808_._3_._peg_._2372 and 1423808_._3_._peg_._2597 and 1423808_._3_._peg_._64 and 1423808_._3_._peg_._728 and 1423808_._3_._peg_._745 and 1423808_._3_._peg_._746.
- H2O + N-Methylhexanamide <-> Methanamine + Hexanoate in the cytosol. N-Methylhexanamide amidohydrolase (EC 3.5.1.39), encoded by 1423808_._3_._peg_._1680.
- alpha-D-Hexose 1-phosphate <-> alpha-D-Hexose 6-phosphate in the cytosol. alpha-D-Hexose 1-phosphate 1,6-phosphomutase (EC 5.4.2.2), encoded by 1423808_._3_._peg_._193.
- Acetyl-CoA + Maltose -> CoA + Acetyl-maltose in the cytosol. Acetyl-CoA:maltose O-acetyltransferase (EC 2.3.1.79), encoded by 1423808_._3_._peg_._1402 or 1423808_._3_._peg_._2293.
- H2O + Ala-Leu -> L-Alanine + L-Leucine in the cytosol. aminopeptidase (EC 3.4.13.18), encoded by 1423808_._3_._peg_._1839.
- 24 CDPglycerol + Diglucosyl-1,2 diisotetradecanoylglycerol <-> 24 CMP + 24 H+ + Isotetradecanoyllipoteichoic acid (n=24), linked, unsubstituted in the cytosol. isotetradecanoyl-lipoteichoic acid synthesis (n=24), linked, unsubstituted (EC 2.7.8.12), encoded by 1423808_._3_._peg_._741.
- 24 ATP + 24 D-Alanine + Isotetradecanoyllipoteichoic acid (n=24), linked, unsubstituted -> 24 PPi + 24 AMP + 48 H+ + Isotetradecanoyllipoteichoic acid (n=24), linked, D-alanine substituted in the cytosol. isotetradecanoyl-lipoteichoic acid synthesis (n=24), unlinked, D-alanine substituted, encoded by 1423808_._3_._peg_._1273.
- NAD + Secondary alcohol <-> NADH + H+ + Ketone in the cytosol. Secondary_alcohol:NAD+ oxidoreductase (EC 1.1.1.1), encoded by 1423808_._3_._peg_._128 or 1423808_._3_._peg_._1425 or 1423808_._3_._peg_._1426 or 1423808_._3_._peg_._1929 or 1423808_._3_._peg_._256 or 1423808_._3_._peg_._809.
- -> Protein biosynthesis in the cytosol. Protein biosynthesis, encoded by (1423808_._3_._peg_._111 or 1423808_._3_._peg_._325) and 1423808_._3_._peg_._118 and 1423808_._3_._peg_._119 and 1423808_._3_._peg_._139 and 1423808_._3_._peg_._140 and 1423808_._3_._peg_._142 and 1423808_._3_._peg_._15 and 1423808_._3_._peg_._1553 and 1423808_._3_._peg_._1588 and 1423808_._3_._peg_._1589 and 1423808_._3_._peg_._1621 and 1423808_._3_._peg_._1666 and 1423808_._3_._peg_._168 and 1423808_._3_._peg_._1694 and 1423808_._3_._peg_._1700 and 1423808_._3_._peg_._1973 and 1423808_._3_._peg_._2026 and 1423808_._3_._peg_._2027 and 1423808_._3_._peg_._204 and 1423808_._3_._peg_._2125 and 1423808_._3_._peg_._2350 and 1423808_._3_._peg_._2359 and 1423808_._3_._peg_._2361 and 1423808_._3_._peg_._2368 and 1423808_._3_._peg_._2579 and 1423808_._3_._peg_._2580 and 1423808_._3_._peg_._2581 and 1423808_._3_._peg_._2590 and 1423808_._3_._peg_._2591 and 1423808_._3_._peg_._2596 and 1423808_._3_._peg_._2598 and 1423808_._3_._peg_._2599 and 1423808_._3_._peg_._2603 and 1423808_._3_._peg_._2604 and 1423808_._3_._peg_._2605 and 1423808_._3_._peg_._2606 and 1423808_._3_._peg_._2607 and 1423808_._3_._peg_._2608 and 1423808_._3_._peg_._2609 and 1423808_._3_._peg_._2610 and 1423808_._3_._peg_._2611 and 1423808_._3_._peg_._2612 and 1423808_._3_._peg_._2613 and 1423808_._3_._peg_._2614 and 1423808_._3_._peg_._2615 and 1423808_._3_._peg_._2616 and 1423808_._3_._peg_._2617 and 1423808_._3_._peg_._2618 and 1423808_._3_._peg_._2619 and 1423808_._3_._peg_._2620 and 1423808_._3_._peg_._2621 and 1423808_._3_._peg_._2622 and 1423808_._3_._peg_._2624 and 1423808_._3_._peg_._2625 and 1423808_._3_._peg_._319 and 1423808_._3_._peg_._320 and 1423808_._3_._peg_._330 and 1423808_._3_._peg_._331 and 1423808_._3_._peg_._55 and 1423808_._3_._peg_._582 and 1423808_._3_._peg_._588 and 1423808_._3_._peg_._59 and 1423808_._3_._peg_._607 and 1423808_._3_._peg_._627 and 1423808_._3_._peg_._632 and 1423808_._3_._peg_._70 and 1423808_._3_._peg_._730 and 1423808_._3_._peg_._731 and 1423808_._3_._peg_._738 and 1423808_._3_._peg_._749 and 1423808_._3_._peg_._77 and 1423808_._3_._peg_._93 and 1423808_._3_._peg_._95.
- ATP + 1,2-Diisohexadecanoyl-sn-glycerol <-> ADP + 1,2-diisohexadecanoyl-sn-glycerol 3-phosphate in the cytosol. isohexadecanoyl-Diacylglycerol kinase (EC 2.7.1.107), encoded by 1423808_._3_._peg_._734.
- CTP + 1,2-diisohexadecanoyl-sn-glycerol 3-phosphate <-> PPi + H+ + CDP-1,2-diisohexadecanoylglycerol in the cytosol. isohexadecanoyl-phosphatidate cytidylyltransferase (EC 2.7.7.41), encoded by 1423808_._3_._peg_._1615.
- 5 H2O + Dextrin -> 6 D-Glucose in the cytosol. Maltodextrin glucosidase (dextrin), encoded by 1423808_._3_._peg_._1016.
- UDP-glucosamine <-> UDP-galactosamine in the cytosol. UDPglucosamine 4-epimerase (EC 5.1.3.16), encoded by 1423808_._3_._peg_._1891 or 1423808_._3_._peg_._314.
- ATP + Phycite <-> ADP + D-Erythritol 4-phosphate in the cytosol. ATP:erythritol 4-phosphotransferase (EC 2.7.1.27), encoded by 1423808_._3_._peg_._1526 or 1423808_._3_._peg_._5.
- hexadecanoyl-acp + Malonyl-acyl-carrierprotein- -> CO2 + ACP + 3-Oxooctodecanoyl-ACP in the cytosol. 3-Oxooctodecanoyl-ACP:malonyl-[acyl-carrier-protein] C-acyltransferase (decarboxylating) (EC 2.3.1.0), encoded by 1423808_._3_._peg_._2562 and 1423808_._3_._peg_._2566.
- H2O + 5-Hydroxyisourate -> CO2 + H+ + (R)-Allantoin in the cytosol. rxn04132, no gene assigned.
- L-Lactate + Menaquinone 8 -> Pyruvate + Menaquinol 8 in the cytosol. L-Lactate dehydrogenase (menaquinone) (EC 1.1.2.3), encoded by 1423808_._3_._peg_._520 or 1423808_._3_._peg_._522 or 1423808_._3_._peg_._619.
- ATP + Viomycin <-> ADP + H+ + O-Phosphoviomycin in the cytosol. ATP:viomycin O-phosphotransferase (EC 2.7.1.103), encoded by 1423808_._3_._peg_._734.
- ATP + 1,2-Dianteisopentadecanoyl-sn-glycerol <-> ADP + 1,2-dianteisopentadecanoyl-sn-glycerol 3-phosphate in the cytosol. anteisopentadecanoyl-Diacylglycerol kinase (EC 2.7.1.107), encoded by 1423808_._3_._peg_._734.
- CTP + 1,2-dianteisopentadecanoyl-sn-glycerol 3-phosphate <-> PPi + H+ + CDP-1,2-dianteisopentadecanoylglycerol in the cytosol. anteisopentadecanoyl-phosphatidate cytidylyltransferase (EC 2.7.7.41), encoded by 1423808_._3_._peg_._1615.
- Phosphate + Trehalose 6-phosphate <-> D-glucose-6-phosphate + beta-D-Glucose 1-phosphate in the cytosol. trehalose 6-phosphate:phosphate b-D-glucosyltransferase (EC 2.4.1.216), encoded by 1423808_._3_._peg_._192.
- 24 CDPglycerol + Diglucosyl-1,2 dianteisopentadecanoylglycerol <-> 24 CMP + 24 H+ + Anteisopentadecanoyllipoteichoic acid (n=24), linked, unsubstituted in the cytosol. anteisopentadecanoyl-lipoteichoic acid synthesis (n=24), linked, unsubstituted (EC 2.7.8.12), encoded by 1423808_._3_._peg_._741.
- 24 ATP + 24 D-Alanine + Anteisopentadecanoyllipoteichoic acid (n=24), linked, unsubstituted -> 24 PPi + 24 AMP + 47 H+ + Anteisopentadecanoyllipoteichoic acid (n=24), linked, D-alanine substituted in the cytosol. anteisopentadecanoyl-lipoteichoic acid synthesis (n=24), unlinked, D-alanine substituted, encoded by 1423808_._3_._peg_._1273.
- ATP + Protein histidine <-> ADP + H+ + Protein N-pros-phosphohistidine in the cytosol. ATP:protein-L-histidine N(pi)-phosphotransferase (EC 2.7.13.1), encoded by 1423808_._3_._peg_._1639 or 1423808_._3_._peg_._2281.
- CMP-N-acetylneuraminate + GM2 <-> CMP + H+ + GD2 in the cytosol. rxn06750 (EC 2.4.99.8), encoded by 1423808_._3_._peg_._86.
- NADH + H+ + 4-methyl-trans-pent-2-enoyl-ACP -> NAD + 4-methyl-pentanoyl-ACP in the cytosol. 4-methyl-trans-pent-2-enoyl-ACP:NAD+ oxidoreductase (A-specific) (EC 1.3.1.0), encoded by 1423808_._3_._peg_._2556.
- Malonyl-acyl-carrierprotein- + 4-methyl-pentanoyl-ACP -> CO2 + ACP + 6-methyl-3-oxo-heptanoyl-ACP in the cytosol. 4-methyl-pentanoyl-ACP:malonyl-[acyl-carrier-protein] C-acyltransferase (decarboxylating) (EC 2.3.1.0), encoded by 1423808_._3_._peg_._2562 and 1423808_._3_._peg_._2566.
- NADH + H+ + 12-methyl-trans-tridec-2-enoyl-ACP -> NAD + 12-methyl-tridecanoyl-ACP in the cytosol. 12-methyl-trans-tridec-2-enoyl-ACP:NAD+ oxidoreductase (A-specific) (EC 1.3.1.0), encoded by 1423808_._3_._peg_._2556.
- Malonyl-acyl-carrierprotein- + 12-methyl-tridecanoyl-ACP -> CO2 + ACP + 14-methyl-3-oxo-pentadecanoyl-ACP in the cytosol. 12-methyl-tridecanoyl-ACP:malonyl-[acyl-carrier-protein] C-acyltransferase (decarboxylating) (EC 2.3.1.0), encoded by 1423808_._3_._peg_._2562 and 1423808_._3_._peg_._2566.
- Protein serine <-> [Protein]-D-serine in the cytosol. [Protein]-L-serine epimerase (EC 5.1.1.16), encoded by 1423808_._3_._peg_._1657.
- ADP + ribose-5-phosphate <-> Phosphate + ADPribose in the cytosol. ADP:D-ribose-5-phosphate adenylyltransferase (EC 2.7.7.35), encoded by 1423808_._3_._peg_._2534.
- 24 CDPglycerol + Diglucosyl-1,2 diisopentadecanoylglycerol <-> 24 CMP + 24 H+ + Isopentadecanoyllipoteichoic acid (n=24), linked, unsubstituted in the cytosol. isopentadecanoyl-lipoteichoic acid synthesis (n=24), linked, unsubstituted (EC 2.7.8.12), encoded by 1423808_._3_._peg_._741.
- 24 ATP + 24 D-Alanine + Isopentadecanoyllipoteichoic acid (n=24), linked, unsubstituted -> 24 PPi + 24 AMP + 48 H+ + Isopentadecanoyllipoteichoic acid (n=24), linked, D-alanine substituted in the cytosol. isopentadecanoyl-lipoteichoic acid synthesis (n=24), unlinked, D-alanine substituted, encoded by 1423808_._3_._peg_._1273.
- CMP-N-acetylneuraminate + alpha-N-Acetylneuraminyl-2,3-beta-D-galactosyl-R <-> CMP + H+ + alpha-N-Acetylneuraminyl-2,8-alpha-N-acetylneuraminyl-2,3-beta-D- galactosyl-R in the cytosol. CMP-N-acetylneuraminate:alpha-N-acetylneuraminyl-2,3-beta-D-galactoside alpha-2,8-N-acetylneuraminyltransferase (EC 2.4.99.8), encoded by 1423808_._3_._peg_._86.
- H2O + S-Methyl-3-phospho-1-thio-D-glycerate <-> Phosphate + H+ + S-Methyl-1-thio-D-glycerate in the cytosol. S-Methyl-3-phospho-1-thio-D-glycerate phosphohydrolase (EC 3.1.3.14), encoded by 1423808_._3_._peg_._1898 or 1423808_._3_._peg_._1902.
- 3-Lysolecithin <-> 2-Lysolecithin in the cytosol. Lysolecithin 2,3-acylmutase (EC 5.4.1.1), encoded by 1423808_._3_._peg_._231.
- NADP + CoA + GSH <-> NADPH + CoA-glutathione in the cytosol. CoA,glutathione:NADP+ oxidoreductase (disulfide-forming) (EC 1.8.1.10), encoded by 1423808_._3_._peg_._179.
- NAD + 3-Hydroxyisobutyrate <-> NADH + H+ + 3-Oxo-2-methylpropanoate in the cytosol. 3-Hydroxy-2-methylpropanoate:NAD+ oxidoreductase (EC 1.1.1.31), encoded by 1423808_._3_._peg_._1545 or 1423808_._3_._peg_._2406 or 1423808_._3_._peg_._2515.
- NAD + Dihydrolipoamide <-> NADH + H+ + Lipoamide in the cytosol. Dihydrolipoamide:NAD+ oxidoreductase (EC 1.8.1.4), encoded by 1423808_._3_._peg_._2013.
- ATP + 1,2-Diacyl-sn-glycerol didodecanoyl <-> ADP + 1,2-didodecanoyl-sn-glycerol 3-phosphate in the cytosol. diacylglycerol kinase (n-C12:0) (EC 2.7.1.107), encoded by 1423808_._3_._peg_._734.
- CTP + 1,2-didodecanoyl-sn-glycerol 3-phosphate <-> PPi + H+ + CDP-1,2-didodecanoylglycerol in the cytosol. CDP-diacylglycerol synthetase (n-C12:0) (EC 2.7.7.41), encoded by 1423808_._3_._peg_._1615.
- NADH + H+ + 8-methyl-trans-non-2-enoyl-ACP -> NAD + 8-methyl-nonanoyl-ACP in the cytosol. 8-methyl-trans-non-2-enoyl-ACP:NAD+ oxidoreductase (A-specific) (EC 1.3.1.0), encoded by 1423808_._3_._peg_._2556.
- Malonyl-acyl-carrierprotein- + 8-methyl-nonanoyl-ACP -> CO2 + ACP + 10-methyl-3-oxo-undecanoyl-ACP in the cytosol. 8-methyl-nonanoyl-ACP:malonyl-[acyl-carrier-protein] C-acyltransferase (decarboxylating) (EC 2.3.1.0), encoded by 1423808_._3_._peg_._2562 and 1423808_._3_._peg_._2566.
- 24 CDPglycerol + Diglucosyl-1,2 dimyristoylglycerol <-> 24 CMP + 24 H+ + Myristoyllipoteichoic acid (n=24), linked, unsubstituted in the cytosol. myristoyl-lipoteichoic acid synthesis (n=24), linked, unsubstituted (EC 2.7.8.12), encoded by 1423808_._3_._peg_._741.
- 24 ATP + 24 D-Alanine + Myristoyllipoteichoic acid (n=24), linked, unsubstituted -> 24 PPi + 24 AMP + 50 H+ + Myristoyllipoteichoic acid (n=24), linked, D-alanine substituted in the cytosol. myristoyl-lipoteichoic acid synthesis (n=24), unlinked, D-alanine substituted, encoded by 1423808_._3_._peg_._1273.
- ATP + NH3 + Undecaprenyl-diphospho-N-acetylmuramoyl--N-acetylglucosamine-L-ala-D-glu-meso-2-6-diaminopimeloyl-D-ala-D-ala -> ADP + Phosphate + H+ + Undecaprenyl-diphospho-N-acetylmuramoyl-(N-acetylglucosamine)-L-alanyl-D-glutaminyl-meso-2,6-diaminopimeloyl-D-alanyl-D-alanine in the cytosol. Undecaprenyl-diphospho-N-acetylmuramoyl-(N-acetylglucosamine)- (EC 6.3.1.2), encoded by 1423808_._3_._peg_._101.
- 45 CDPglycerol + N-Acetyl-beta-D-mannosaminyl-1,4-N-acetyl-D- glucosaminyldiphosphoundecaprenol <-> 45 CMP + 45 H+ + Prenol-45n teichoic acid in the cytosol. CDP-glycerol:poly(glycerophosphate) glycerophosphotransferase (EC 2.7.8.12), encoded by 1423808_._3_._peg_._741 and 1423808_._3_._peg_._743.
- 45 ATP + 45 D-Alanine + Prenol-45n teichoic acid -> 45 PPi + 45 AMP + 90 H+ + Prenol-45n teichoic acid-alanine substituted in the cytosol. D-alanine-poly(phosphoribitol) ligase (EC 6.1.1.13), encoded by 1423808_._3_._peg_._1270 and 1423808_._3_._peg_._1271 and 1423808_._3_._peg_._1273.
- 45 UDP-glucose + Prenol-45n teichoic acid -> 45 UDP + Prenol-45n teichoic acid-glucose substituted in the cytosol. Poly(glycerol-phosphate) alpha-glucosyltransferase (EC 2.4.1.52), no gene assigned.
- AMP + Triphosphate <-> ADP + PPi in the cytosol. adenylate kinase (Inorganic triphosphate), encoded by 1423808_._3_._peg_._2601.
- H2O + 5-Hydroxyisourate -> CO2 + H+ + Allantoin in the cytosol. rxn04133, no gene assigned.
- 24 CDPglycerol + Diglucosyl-1,2 dipalmitoylglycerol <-> 24 CMP + 24 H+ + Palmitoyllipoteichoic acid (n=24), linked, unsubstituted in the cytosol. palmitoyl-lipoteichoic acid synthesis (n=24), linked, unsubstituted (EC 2.7.8.12), encoded by 1423808_._3_._peg_._741.
- 24 ATP + 24 D-Alanine + Palmitoyllipoteichoic acid (n=24), linked, unsubstituted -> 24 PPi + 24 AMP + 48 H+ + Palmitoyllipoteichoic acid (n=24), linked, D-alanine substituted in the cytosol. palmitoyl-lipoteichoic acid synthesis (n=24), unlinked, D-alanine substituted, encoded by 1423808_._3_._peg_._1273.
- H2O + Acetamide -> NH3 + Acetate in the cytosol. Acetamide amidohydrolase (EC 3.5.1.4), encoded by 1423808_._3_._peg_._916.
- H2O2 + trdrd -> 2 H2O + trdox in the cytosol. hydrogen peroxide reductase (thioredoxin) (EC 1.11.1.-), encoded by Thioredoxin.
- NADH + H+ + trans-Octodec-2-enoyl-ACP -> NAD + Octodecanoyl-ACP in the cytosol. trans-Octodec-2-enoyl-ACP:NAD+ oxidoreductase (A-specific) (EC 1.3.1.0), encoded by 1423808_._3_._peg_._2556.
- ATP + 1,2-Diisotetradecanoyl-sn-glycerol <-> ADP + 1,2-diisotetradecanoyl-sn-glycerol 3-phosphate in the cytosol. isotetradecanoyl-Diacylglycerol kinase (EC 2.7.1.107), encoded by 1423808_._3_._peg_._734.
- CTP + 1,2-diisotetradecanoyl-sn-glycerol 3-phosphate <-> PPi + H+ + CDP-1,2-diisotetradecanoylglycerol in the cytosol. isotetradecanoyl-phosphatidate cytidylyltransferase (EC 2.7.7.41), encoded by 1423808_._3_._peg_._1615.
- CMP-N-acetylneuraminate + GM1 <-> CMP + H+ + GD1b in the cytosol. rxn06759 (EC 2.4.99.8), encoded by 1423808_._3_._peg_._86.
- ATP + 1,2-Diacyl-sn-glycerol ditetradecanoyl <-> ADP + 1,2-ditetradecanoyl-sn-glycerol 3-phosphate in the cytosol. diacylglycerol kinase (n-C14:0) (EC 2.7.1.107), encoded by 1423808_._3_._peg_._734.
- CTP + 1,2-ditetradecanoyl-sn-glycerol 3-phosphate <-> PPi + H+ + CDP-1,2-ditetradecanoylglycerol in the cytosol. CDP-diacylglycerol synthetase (n-C14:0) (EC 2.7.7.41), encoded by 1423808_._3_._peg_._1615.
- 2-Dehydropantoate <-> Formaldehyde + 3-Methyl-2-oxobutanoate in the cytosol. 2-dehydropantoate formaldehyde-lyase (3-methyl-2-oxobutanoate-forming) (EC 2.1.2.11, 4.1.2.12), encoded by 1423808_._3_._peg_._453.
- NAD + Formaldehyde + Mycothiol <-> NADH + H+ + S-Formylmycothiol in the cytosol. formaldehyde:NAD+ oxidoreductase (mycothiol-formylating) (EC 1.2.1.-, 1.2.1.66), encoded by 1423808_._3_._peg_._1213.
- ATP + 1,2-Diacyl-sn-glycerol dihexadec-9-enoyl <-> ADP + 1,2-dihexadec-9-enoyl-sn-glycerol 3-phosphate in the cytosol. diacylglycerol kinase (n-C16:1) (EC 2.7.1.107), encoded by 1423808_._3_._peg_._734.
- CTP + 1,2-dihexadec-9-enoyl-sn-glycerol 3-phosphate <-> PPi + H+ + CDP-1,2-dihexadec-9-enoylglycerol in the cytosol. CDP-diacylglycerol synthetase (n-C16:1) (EC 2.7.7.41), encoded by 1423808_._3_._peg_._1615.
- H+ + ocdca + Glycerophosphoglycerol -> H2O + 1-Acyl-sn-glycero-3-phosphoglycerol octadecanoyl in the cytosol. Lysophospholipase L1 (2-acylglycerophosphoglycerol, n-C18:0) (periplasm) (EC 3.1.1.5), no gene assigned.
- H+ + ocdca + 1-Acyl-sn-glycero-3-phosphoglycerol octadecanoyl -> H2O + Phosphatidylglycerol dioctadecanoyl in the cytosol. Phospholipase A2 (phosphatidylglycerol, n-C18:0) (periplasm) (EC 3.1.1.4), no gene assigned.
- 2 Phosphatidylglycerol dioctadecanoyl -> Glycerol + Stearoylcardiolipin (B. subtilis) in the cytosol. stearoyl-cardiolipin synthase, no gene assigned.
- H2O + 30 UDP-glucose + 30 UDP-N-acetyl-D-galactosamine -> 30 UDP + 30 H+ + 30 UMP + tcam in the cytosol. TECA4S, no gene assigned.
- H2O + Adenosine 3-5-bisphosphate -> Phosphate + AMP in the cytosol. Adenosine 3',5'-bisphosphate 3'-phosphohydrolase (EC 3.1.3.7), no gene assigned.
- UDP-glucose + 1,2-Dianteisoheptadecanoyl-sn-glycerol -> UDP + Monoglucosyl-1,2 dianteisoheptadecanoylglycerol in the cytosol. anteisoheptadecanoyl-UDP-glucosyltransferase (monoglucosyl), no gene assigned.
- UDP-glucose + Monoglucosyl-1,2 dianteisoheptadecanoylglycerol -> UDP + Diglucosyl-1,2 dianteisoheptadecanoylglycerol in the cytosol. anteisoheptadecanoyl-UDP-glucosyltransferase (diglucosyl), no gene assigned.
- 24 CDPglycerol + Diglucosyl-1,2 dianteisoheptadecanoylglycerol <-> 24 CMP + 24 H+ + Anteisoheptadecanoyllipoteichoic acid (n=24), linked, unsubstituted in the cytosol. anteisoheptadecanoyl-lipoteichoic acid synthesis (n=24), linked, unsubstituted (EC 2.7.8.12), encoded by 1423808_._3_._peg_._741.
- 24 ATP + 24 D-Alanine + Anteisoheptadecanoyllipoteichoic acid (n=24), linked, unsubstituted -> 24 PPi + 24 AMP + 48 H+ + Anteisoheptadecanoyllipoteichoic acid (n=24), linked, D-alanine substituted in the cytosol. anteisoheptadecanoyl-lipoteichoic acid synthesis (n=24), unlinked, D-alanine substituted, encoded by 1423808_._3_._peg_._1273.
- 24 UDP-N-acetylglucosamine + Anteisoheptadecanoyllipoteichoic acid (n=24), linked, unsubstituted -> 24 UDP + Anteisoheptadecanoyllipoteichoic acid (n=24), linked, N-acetyl-D-glucosamine in the cytosol. anteisoheptadecanoyl-lipoteichoic acid synthesis (n=24), linked, N-acetylglucosamine substituted (EC 2.7.8.-), no gene assigned.
- 24 UDP-glucose + Anteisoheptadecanoyllipoteichoic acid (n=24), linked, unsubstituted -> 24 UDP + Anteisoheptadecanoyllipoteichoic acid (n=24), linked, glucose substituted in the cytosol. anteisoheptadecanoyl-lipoteichoic acid synthesis (n=24), linked, glucose substituted (EC 2.4.1.52), no gene assigned.
- Isopentenyldiphosphate + all-trans-Hexaprenyl diphosphate -> PPi + H+ + all-trans-Heptaprenyl diphosphate in the cytosol. trans-hexaprenyltranstransferase (EC 2.5.1.-, 2.5.1.30), no gene assigned.
- Isopentenyldiphosphate + all-trans-Heptaprenyl diphosphate -> PPi + H+ + Farnesylfarnesylgeraniol in the cytosol. rxn12008 (EC 2.5.1.-), no gene assigned.
- H+ + Glycerophosphoethanolamine + ocdca -> H2O + 2-Acyl-sn-glycero-3-phosphoethanolamine (n-C18:0) in the cytosol. Lysophospholipase L2 (2-acylglycerophosphoethanolamine, n-C18:0) (EC 3.1.1.5), no gene assigned.
- H+ + ocdca + 2-Acyl-sn-glycero-3-phosphoethanolamine (n-C18:0) -> H2O + phosphatidylethanolamine dioctadecanoyl in the cytosol. Phospholipase A1 (phosphatidylethanolamine, n-C18:0) (periplasm) (EC 3.1.1.32), no gene assigned.
- UDP-glucose + 1,2-Diacyl-sn-glycerol dioctadecanoyl -> UDP + Monoglucosyl-1,2 distearoylglycerol in the cytosol. stearoyl-UDP-glucosyltransferase (monoglucosyl), no gene assigned.
- UDP-glucose + Monoglucosyl-1,2 distearoylglycerol -> UDP + Diglucosyl-1,2 distearoylglycerol in the cytosol. stearoyl-UDP-glucosyltransferase (diglucosyl), no gene assigned.
- 24 CDPglycerol + Diglucosyl-1,2 distearoylglycerol <-> 24 CMP + 24 H+ + Stearoyllipoteichoic acid (n=24), linked, unsubstituted in the cytosol. stearoyl-lipoteichoic acid synthesis (n=24), linked, unsubstituted (EC 2.7.8.12), encoded by 1423808_._3_._peg_._741.
- 24 ATP + 24 D-Alanine + Stearoyllipoteichoic acid (n=24), linked, unsubstituted -> 24 PPi + 24 AMP + 48 H+ + Stearoyllipoteichoic acid (n=24), linked, D-alanine substituted in the cytosol. stearoyl-lipoteichoic acid synthesis (n=24), unlinked, D-alanine substituted, encoded by 1423808_._3_._peg_._1273.
- 24 UDP-glucose + Stearoyllipoteichoic acid (n=24), linked, unsubstituted -> 24 UDP + Stearoyllipoteichoic acid (n=24), linked, glucose substituted in the cytosol. stearoyl-lipoteichoic acid synthesis (n=24), linked, glucose substituted (EC 2.4.1.52), no gene assigned.
- 24 UDP-N-acetylglucosamine + Stearoyllipoteichoic acid (n=24), linked, unsubstituted -> 24 UDP + Stearoyllipoteichoic acid (n=24), linked, N-acetyl-D-glucosamine in the cytosol. stearoyl-lipoteichoic acid synthesis (n=24), linked, N-acetylglucosamine substituted (EC 2.7.8.-), no gene assigned.
- O2 + 2 2-Octaprenylphenol -> 2 2-Octaprenyl-6-hydroxyphenol in the cytosol. 2-octaprenylphenol hydroxylase, no gene assigned.
- O2 + 2-Octaprenyl-6-methoxyphenol -> H2O + 2-Octaprenyl-6-methoxy-1,4-benzoquinone in the cytosol. 2-octaprenyl-6-methoxyphenol hydroxylase, no gene assigned.
- UDP-glucose + 1,2-Diisoheptadecanoyl-sn-glycerol -> UDP + Monoglucosyl-1,2 diisoheptadecanoylglycerol in the cytosol. isoheptadecanoyl-UDP-glucosyltransferase (monoglucosyl), no gene assigned.
- UDP-glucose + Monoglucosyl-1,2 diisoheptadecanoylglycerol -> UDP + Diglucosyl-1,2 diisoheptadecanoylglycerol in the cytosol. isoheptadecanoyl-UDP-glucosyltransferase (diglucosyl), no gene assigned.
- 24 CDPglycerol + Diglucosyl-1,2 diisoheptadecanoylglycerol <-> 24 CMP + 24 H+ + Isoheptadecanoyllipoteichoic acid (n=24), linked, unsubstituted in the cytosol. isoheptadecanoyl-lipoteichoic acid synthesis (n=24), linked, unsubstituted (EC 2.7.8.12), encoded by 1423808_._3_._peg_._741.
- 24 ATP + 24 D-Alanine + Isoheptadecanoyllipoteichoic acid (n=24), linked, unsubstituted -> 24 PPi + 24 AMP + 48 H+ + Isoheptadecanoyllipoteichoic acid (n=24), linked, D-alanine substituted in the cytosol. isoheptadecanoyl-lipoteichoic acid synthesis (n=24), unlinked, D-alanine substituted, encoded by 1423808_._3_._peg_._1273.
- 24 UDP-N-acetylglucosamine + Isoheptadecanoyllipoteichoic acid (n=24), linked, unsubstituted -> 24 UDP + Isoheptadecanoyllipoteichoic acid (n=24), linked, N-acetyl-D-glucosamine in the cytosol. isoheptadecanoyl-lipoteichoic acid synthesis (n=24), linked, N-acetylglucosamine substituted (EC 2.7.8.-), no gene assigned.
- 24 UDP-glucose + Isoheptadecanoyllipoteichoic acid (n=24), linked, unsubstituted -> 24 UDP + Isoheptadecanoyllipoteichoic acid (n=24), linked, glucose substituted in the cytosol. isoheptadecanoyl-lipoteichoic acid synthesis (n=24), linked, glucose substituted (EC 2.4.1.52), no gene assigned.
- S-Adenosyl-L-methionine + Tetrahydropteroyltri-L-glutamate -> S-Adenosyl-homocysteine + H+ + 5-Methyltetrahydropteroyltri-L-glutamate in the cytosol. Methyltransferase (EC 2.1.1.-), encoded by 1423808_._3_._peg_._566.
- S-Adenosyl-L-methionine + Phospholipid olefinic fatty acid <-> S-Adenosyl-homocysteine + H+ + Phospholipid methylene fatty acid in the cytosol. S-Adenosyl-L-methionine:unsaturated-phospholipid methyltransferase (methenylating) (EC 2.1.1.16), encoded by 1423808_._3_._peg_._525.
- S-Adenosyl-homocysteine + H+ + Menaquinone 7 -> S-Adenosyl-L-methionine + 2dmmq7 in the cytosol. S-adenosylmethione:2-demthylmenaquinone methyltransferase (menaquinone 7), no gene assigned.
- NADH + CO2 + PPi + H+ + 2dmmq7 -> NAD + 1-4-Dihydroxy-2-naphthoate + all-trans-Heptaprenyl diphosphate in the cytosol. 1,4-dihydroxy-2-naphthoate octaprenyltransferase, no gene assigned.
- ATP + H2CO3 + Holo-[carboxylase] <-> ADP + Phosphate + H+ + Carboxybiotin-carboxyl-carrier protein in the cytosol. biotin-carboxyl-carrier-protein:carbon-dioxide ligase (ADP-forming) (EC 6.3.4.14), encoded by 1423808_._3_._peg_._2555 and 1423808_._3_._peg_._2559 and 1423808_._3_._peg_._2561.
- Acetyl-CoA + Carboxybiotin-carboxyl-carrier protein -> Malonyl-CoA + Holo-[carboxylase] in the cytosol. Acetyl-CoA:carbon-dioxide ligase (ADP-forming) (EC 6.4.1.2), encoded by 1423808_._3_._peg_._2557 and 1423808_._3_._peg_._2558.